Aminosugar metabolism in Paraprevotella clara YIT 11840
Subsystem of AGORA 1.03 Paraprevotella clara YIT 11840, a genome-scale metabolic model of Paraprevotella clara YIT 11840. It holds 8 reactions and 11 genes.

- N-acetyl-D-glucosamine + H2O → acetate + D-Glucosamine in the cytosol. N-Acetyl-D-glucosamine amidohydrolase, encoded by g.27713.CDS.2693.
- D-Fructose 6-phosphate + L-glutamine → D-Glucosamine 6-phosphate + L-glutamate(1-) in the cytosol. Glutamine-Fructose-6-Phosphate Transaminase (EC 2.6.1.16), encoded by 762968.3.peg.2407.
- UDP-N-acetyl-D-mannosamine + Undecaprenyl diphospho N-acetyl-glucosamine ⇌ N-Acetyl-beta-D-mannosaminyl-1,4-N-acetyl-D- glucosaminyldiphosphoundecaprenol + H+ + UDP in the cytosol. beta-1,4-N-acetylmannosaminyltransferase, encoded by g.27713.CDS.1725 or g.27713.CDS.1631 or g.27713.CDS.259.
- N-Acetyl-D-glucosamine 1-phosphate + H+ + UTP → Diphosphate + UDP-N-acetyl-alpha-D-glucosamine(2-) in the cytosol. UDP-N-Acetylglucosamine Diphosphorylase (EC 2.7.7.23), encoded by unknown gene.
- UDP-N-acetyl-alpha-D-glucosamine(2-) ⇌ UDP-N-acetyl-D-galactosamine(2-) in the cytosol. UDP-N-Acetylglucosamine 4-Epimerase (EC 5.1.3.2, 5.1.3.7), encoded by g.27713.CDS.3244 or g.27713.CDS.404.
- (R)-3-Hydroxytetradecanoyl-[acyl-carrier protein] + UDP-N-acetyl-alpha-D-glucosamine(2-) ⇌ acyl carrier protein + UDP-3-O-(3-hydroxytetradecanoyl)-N-acetylglucosamine in the cytosol. UDP-N-acetylglucosamine acyltransferase (EC 2.3.1.129), encoded by g.27713.CDS.2363.
- Phosphoenolpyruvate + UDP-N-acetyl-alpha-D-glucosamine(2-) ⇌ phosphate + UDP-N-acetyl-3-O-(1-carboxyvinyl)-D-glucosamine in the cytosol. UDP-N-acetylglucosamine 1-carboxyvinyltransferase (EC 2.5.1.7), encoded by g.27713.CDS.2221.
- UDP-D-galactose(2-) → UDP-D-galacto-1,4-furanose in the cytosol. UDPgalactopyranose mutase (EC 5.4.99.9), encoded by g.27713.CDS.274 or g.27713.CDS.41.

Genes: g.27713.CDS.2693, 762968.3.peg.2407, g.27713.CDS.1725, g.27713.CDS.1631, g.27713.CDS.259, g.27713.CDS.3244, g.27713.CDS.404, g.27713.CDS.2363, g.27713.CDS.2221, g.27713.CDS.274, g.27713.CDS.41